A KEGG organism pathway
Organism: Streptococcus ilei I-G2 (Prokaryotes > Bacteria > Bacilli > Streptococcus)
Derived from the reference map by orthology, which does not show that the pathway is active here.

Reactions
* L-Alanine <=> D-Alanine (R00401, EC 5.1.1.1). Catalysed by alanine racemase: N596_05375.
* D-Alanine => D-Alanyl-D-alanine. ATP + 2 D-Alanine <=> ADP + Orthophosphate + D-Alanyl-D-alanine (R01150, EC 6.3.2.4). Catalysed by D-alanine-D-alanine ligase: N596_00730.
* D-Alanine => O-D-Alanyl-poly(ribitol phosphate). ATP + D-Alanine + Poly(ribitol phosphate) <=> AMP + Diphosphate + O-D-Alanyl-poly(ribitol phosphate) (R02718, EC 6.1.1.13). Catalysed by D-alanine--poly(phosphoribitol) ligase subunit 1: N596_07020; D-alanine--poly(phosphoribitol) ligase subunit 2: N596_07010.
* D-Glutamate => UDP-N-acetylmuramoyl-L-alanyl-D-glutamate. ATP + UDP-N-acetylmuramoyl-L-alanine + D-Glutamate <=> ADP + Orthophosphate + UDP-N-acetylmuramoyl-L-alanyl-D-glutamate (R02783, EC 6.3.2.9). Catalysed by UDP-N-acetylmuramoylalanine--D-glutamate ligase: murD (N596_00275).
* L-Glutamate <=> D-Glutamate (R00260, EC 5.1.1.3). Catalysed by glutamate racemase: N596_04990.
* meso-2,6-Diaminoheptanedioate => L-Lysine. meso-2,6-Diaminoheptanedioate <=> L-Lysine + CO2 (R00451, EC 4.1.1.20). Catalysed by diaminopimelate decarboxylase: N596_05000.

Name of this pathway: D-Amino acid metabolism - Streptococcus ilei I-G2
KEGG pathway sig00470
Class: Metabolism > Metabolism of other amino acids
